Cardiolipin Biosynthesis CL(i-12:0/20:0/i-24:0/a-25:0) (SMP0328990)

Organism: Mus musculus
Category: Metabolite Pathway / Metabolic

Summary
Cardiolipin (CL) is an important component of the inner mitochondrial membrane where it constitutes about 20% of the total lipid composition. It is essential for the optimal function of numerous enzymes that are involved in mitochondrial energy metabolism (Wikipedia). Cardiolipin biosynthesis occurs mainly in the mitochondria, but there also exists an alternative synthesis route for CDP-diacylglycerol that takes place in the endoplasmic reticulum. This second route may supplement this pathway. All membrane-localized enzymes are coloured dark green in the image. First, dihydroxyacetone phosphate (or glycerone phosphate) from glycolysis is used by the cytosolic enzyme glycerol-3-phosphate dehydrogenase [NAD(+)] to synthesize sn-glycerol 3-phosphate. Second, the mitochondrial outer membrane enzyme glycerol-3-phosphate acyltransferase esterifies an acyl-group to the sn-1 position of sn-glycerol 3-phosphate to form 1-acyl-sn-glycerol 3-phosphate (lysophosphatidic acid or LPA). Third, the enzyme 1-acyl-sn-glycerol-3-phosphate acyltransferase converts LPA into phosphatidic acid (PA or 1,2-diacyl-sn-glycerol 3-phosphate) by esterifying an acyl-group to the sn-2 position of the glycerol backbone. PA is then transferred to the inner mitochondrial membrane to continue cardiolipin synthesis. Fourth, magnesium-dependent phosphatidate cytidylyltransferase catalyzes the conversion of PA into CDP-diacylglycerol. Fifth, CDP-diacylglycerol--glycerol-3-phosphate 3-phosphatidyltransferase synthesizes phosphatidylglycerophosphate (PGP). Sixth, phosphatidylglycerophosphatase and protein-tyrosine phosphatase dephosphorylates PGP to form phosphatidylglycerol (PG). Last, cardiolipin synthase catalyzes the synthesis of cardiolipin by transferring a phosphatidyl group from a second CDP-diacylglycerol to PG. It requires a divalent metal cation cofactor.

References
PMID 3027100, PMID 3755721, PMID 3015943, PMID 1721057, PMID 16682971, PMID 16141072